iCN718 strain model 470.2911: Thiamine metabolism
Organism: Acinetobacter baumannii strain 470.2911
9 reactions and 8 genes.

- H2O + Thiamin ⇌ 4-Amino-5-hydroxymethyl-2-methylpyrimidine + 4-Methyl-5-(2-hydroxyethyl)-thiazole + H+ in the cytosol. Thiaminase (EC 3.5.99.2), encoded by ABAYE0200.
- 4-Amino-5-hydroxymethyl-2-methylpyrimidine + ATP C10H12N5O13P3 → 4-Amino-2-methyl-5-phosphomethylpyrimidine + ADP C10H12N5O10P2 + H+ in the cytosol. Hydroxymethylpyrimidine kinase (ATP) (EC 2.7.1.49), encoded by ABAYE2989.
- 4-Amino-2-methyl-5-phosphomethylpyrimidine + ATP C10H12N5O13P3 → 2-Methyl-4-amino-5-hydroxymethylpyrimidine diphosphate + ADP C10H12N5O10P2 in the cytosol. Phosphomethylpyrimidine kinase (EC 2.7.4.7), encoded by ABAYE2989.
- 2-Methyl-4-amino-5-hydroxymethylpyrimidine diphosphate + 4-Methyl-5-(2-phosphoethyl)-thiazole + H+ → Diphosphate + Thiamin monophosphate in the cytosol. Thiamine-phosphate diphosphorylase (EC 2.5.1.3), encoded by ABAYE1010.
- ATP C10H12N5O13P3 + Thiamin monophosphate → ADP C10H12N5O10P2 + Thiamine diphosphate in the cytosol. Thiamine-phosphate kinase (EC 2.7.4.16), encoded by ABAYE0093.
- H2O + Thiamine diphosphate ⇌ H+ + Phosphate + Thiamin monophosphate in the cytosol. Thiamin pyrophosphatase (EC 3.6.1, 3.6.1.-, 3.6.1.15), encoded by ABAYE3296.
- 4-Methyl-5-(2-hydroxyethyl)-thiazole + ATP C10H12N5O13P3 ⇌ 4-Methyl-5-(2-phosphoethyl)-thiazole + ADP C10H12N5O10P2 + H+ in the cytosol. Hydroxyethylthiazole kinase (EC 2.7.1.50), encoded by ABAYE1466.
- 5-amino-1-(5-phospho-D-ribosyl)imidazole → 4-Amino-5-hydroxymethyl-2-methylpyrimidine in the cytosol. TBT, encoded by ABAYE3518.
- Glycine ⇌ Iminoglycine in the cytosol. DAAO, encoded by ABAYE2910.